AGORA2 Escherichia coli 3431: Citric acid cycle
Organism: Escherichia coli 3431
24 reactions and 37 genes.

reaction | equation | compartment | EC | gene rule | PMID
ACONTa: aconitase (half-reaction A, Citrate hydro-lyase) | Citrate ⇌ cis-Aconitate + H2O | cytosol | 4.2.1.3 | EC3431_RS07615 or (EC3431_RS20980 and EC3431_RS20980) | -
ACONTb: aconitase (half-reaction B, Isocitrate hydro-lyase) | cis-Aconitate + H2O ⇌ Isocitrate | cytosol | 4.2.1.3 | EC3431_RS07615 or (EC3431_RS20980 and EC3431_RS20980) | -
ICDHxi: isocitrate dehydrogenase NAD irreversible | Isocitrate + NAD+ → 2-Oxoglutarate + CO2 + NADH | cytosol | - | - | -
r0163c: 2-oxoglutarate dehydrogenase | 2-Oxoglutarate + H+ + Thiamine diphosphate → 3-Carboxy-1-hydroxypropyl-ThPP + CO2 | cytosol | 1.2.4.2 | 670892.3.3599_13.peg or 670892.3.5209_11.peg or 670892.3.5210_12.peg | -
3CARLPDH: 3-Carboxy-1-hydroxypropyl-ThPP:lipoamide | 3-Carboxy-1-hydroxypropyl-ThPP + lipoamide ⇌ S-Succinyldihydrolipoamide + Thiamine diphosphate | cytosol | 1.2.4.2 | 670892.3.3599_13.peg or 670892.3.5209_11.peg or 670892.3.5210_12.peg | -
ICDHy: Isocitrate Dehydrogenase (NADP) | Isocitrate + NADP+ → 2-Oxoglutarate + CO2 + NADPH | cytosol | 1.1.1.42 | 670892.3.3959_7.peg | -
ICL: Isocitrate lyase | Isocitrate → glyoxylate + Succinate | cytosol | 4.1.3.1 | 670892.3.2281_41.peg | -
SUCD1i: succinate dehydrogenase | FAD + Succinate → FADH2 + Fumarate | cytosol | - | - | -
FRD2: fumarate reductase | Fumarate + Menaquinol 8 → Menaquinone 8 + Succinate | cytosol | 1.3.99.1 | 670892.3.2474_26.peg or 670892.3.2475_24.peg or 670892.3.2477_22.peg | -
SUCDimq: succinate dehydrogenase (irreversible) (menaquinone8) | Menaquinone 8 + Succinate → Fumarate + Menaquinol 8 | cytosol | - | 670892.3.5204_29.peg or 670892.3.5205_33.peg | -
FRD3: fumarate reductase | 2-Demethylmenaquinol 8 + Fumarate → 2-Demethylmenaquinone 8 + Succinate | cytosol | 1.3.99.1 | 670892.3.2474_26.peg or 670892.3.2475_24.peg or 670892.3.2477_22.peg | -
SUCDi: succinate dehydrogenase (irreversible) | Ubiquinone-8 + Succinate → Fumarate + Ubiquinol-8 | cytosol | 1.3.5.2 | 670892.3.5204_29.peg or 670892.3.5205_33.peg | -
FRD7: fumarate reductase | Fumarate + Ubiquinol-8 → Ubiquinone-8 + Succinate | cytosol | 1.3.99.1 | - | -
SUCOAS: succinyl-CoA synthetase (ADP-forming) | ATP + CoA + Succinate ⇌ ADP + phosphate + Succinyl-CoA | cytosol | 6.2.1.5 | 670892.3.5211_21.peg or 670892.3.5212_20.peg | -
r0556ci: succinyl-CoA:enzyme N6-(dihydrolipoyl)lysine S-succinyltransferase, irreversible | dihydrolipoamide + Succinyl-CoA → S-Succinyldihydrolipoamide + CoA | cytosol | - | 670892.3.3599_13.peg or 670892.3.5209_11.peg or 670892.3.5210_12.peg | -
FUM: Fumarase | Fumarate + H2O ⇌ L-malate | cytosol | 4.2.1.2 | 670892.3.2408_35.peg or 670892.3.2459_36.peg or 670892.3.779_36.peg or 670892.3.780_34.peg | -
MALFADOi: (S)-Malate:FAD oxidoreductase, irreversible | FAD + L-malate → FADH2 + Oxaloacetate | cytosol | - | WP_000758077.1 or EC3431_RS05160 | -
MDH: Malate Dehydrogenase | L-malate + NAD+ ⇌ H+ + NADH + Oxaloacetate | cytosol | 1.1.1.299, 1.1.1.37 | 670892.3.2854_38.peg | -
OAACLi: ITP oxaloacetate carboxy lyase adding ITP phosphoenolpyruvate forming, irreversible | ITP(3-) + Oxaloacetate → CO2 + IDP(3-) + Phosphoenolpyruvate | cytosol | - | EC3431_RS17225 | -
OAASr: Oxaloacetate synthase, reversible | Citrate + CoA + H+ ⇌ Acetyl-CoA + H2O + Oxaloacetate | cytosol | 2.3.3.1, 2.3.3.3, 4.1.3.7 | 670892.3.5203.peg | -
PPCK: phosphoenolpyruvate carboxykinase | ATP + Oxaloacetate → ADP + CO2 + Phosphoenolpyruvate | cytosol | 4.1.1.49 | EC3431_RS00930 | -
ME1: malic enzyme (NAD) | L-malate + NAD+ → CO2 + NADH + Pyruvate | cytosol | 1.1.1.38 | EC3431_RS21510 or WP_000433476.1 | -
CITL: Citrate Lyase | Citrate → Acetate + Oxaloacetate | cytosol | 4.1.3.6 | EC3431_RS09900 or EC3431_RS09895 or EC3431_RS09905 | -
SUCD4: succinate dehyrdogenase | FADH2 + Ubiquinone-8 ⇌ FAD + Ubiquinol-8 | cytosol | 1.3.99.1 | ((EC3431_RS00445 or EC3431_RS12615) and (EC3431_RS12395 or WP_000775540.1 or EC3431_RS12610 or EC3431_RS00450)) or EC3431_RS0127275 or EC3431_RS00455 | -

Genes: 670892.3.3599_13.peg, 670892.3.5209_11.peg, 670892.3.5210_12.peg, EC3431_RS07615, EC3431_RS20980, EC3431_RS09900, EC3431_RS09895, EC3431_RS09905, 670892.3.2474_26.peg, 670892.3.2475_24.peg, 670892.3.2477_22.peg, 670892.3.2408_35.peg, 670892.3.2459_36.peg, 670892.3.779_36.peg, 670892.3.780_34.peg, 670892.3.3959_7.peg, 670892.3.2281_41.peg, WP_000758077.1, EC3431_RS05160, 670892.3.2854_38.peg, EC3431_RS21510, WP_000433476.1, EC3431_RS17225, 670892.3.5203.peg, EC3431_RS00930, EC3431_RS00445, EC3431_RS12615, EC3431_RS12395, WP_000775540.1, EC3431_RS12610, EC3431_RS00450, EC3431_RS0127275, EC3431_RS00455, 670892.3.5204_29.peg, 670892.3.5205_33.peg, 670892.3.5211_21.peg, 670892.3.5212_20.peg